Microbial metabolism in diverse environments - Francisella philomiragia subsp. philomiragia ATCC 25017
KEGG pathway fph01120
Organism: Francisella philomiragia subsp. philomiragia ATCC 25017 (Prokaryotes > Bacteria > other Gammaproteobacteria > Francisella)
Derived from the reference map by orthology, which does not show that the pathway is active here.
Class: Pathway map

Pentose phosphate pathway, non-oxidative phase, fructose-6P => ribose-5P (module M00007, complete in this genome)
1. D-Fructose 6-phosphate + D-Glyceraldehyde 3-phosphate <=> D-Erythrose 4-phosphate + D-Xylulose 5-phosphate (R01067, EC 2.2.1.1). Catalysed by transketolase: Fphi_1355.
2. D-Erythrose 4-phosphate + D-Fructose 6-phosphate <=> Sedoheptulose 7-phosphate + D-Glyceraldehyde 3-phosphate. Sedoheptulose 7-phosphate + D-Glyceraldehyde 3-phosphate <=> D-Erythrose 4-phosphate + D-Fructose 6-phosphate (R08575, EC 2.2.1.2). Catalysed by transaldolase: Fphi_1678.
3. Sedoheptulose 7-phosphate + D-Glyceraldehyde 3-phosphate <=> D-Ribose 5-phosphate + D-Xylulose 5-phosphate (R01641, EC 2.2.1.1). Catalysed by transketolase: Fphi_1355.
4. D-Xylulose 5-phosphate <=> D-Ribulose 5-phosphate. D-Ribulose 5-phosphate <=> D-Xylulose 5-phosphate (R01529, EC 5.1.3.1). Catalysed by ribulose-phosphate 3-epimerase: Fphi_1467.
5. D-Ribulose 5-phosphate <=> D-Ribose 5-phosphate. D-Ribose 5-phosphate <=> D-Ribulose 5-phosphate (R01056, EC 5.3.1.6). Catalysed by ribose 5-phosphate isomerase A: Fphi_0102.

Phosphate acetyltransferase-acetate kinase pathway, acetyl-CoA => acetate (module M00579, complete in this genome)
1. Acetyl-CoA <=> Acetyl phosphate. Acetyl-CoA + Orthophosphate <=> CoA + Acetyl phosphate (R00230, EC 2.3.1.8). Catalysed by phosphate acetyltransferase: Fphi_0700.
2. Acetyl phosphate <=> Acetate. ATP + Acetate <=> ADP + Acetyl phosphate (R00315, EC 2.7.2.1). Catalysed by acetate kinase: Fphi_0701.

CAM (Crassulacean acid metabolism), dark (module M00168, complete in this genome)
1. Phosphoenolpyruvate + CO2 <=> Oxaloacetate. Orthophosphate + Oxaloacetate <=> H2O + Phosphoenolpyruvate + CO2 (R00345, EC 4.1.1.31). Catalysed by phosphoenolpyruvate carboxylase: Fphi_0613.
2. Oxaloacetate <=> (S)-Malate. (S)-Malate + NAD+ <=> Oxaloacetate + NADH + H+ (R00342, EC 1.1.1.37). Catalysed by malate dehydrogenase: Fphi_1620.

Reductive pentose phosphate cycle (Calvin cycle) (module M00165, partly present)
1. CO2 + D-Ribulose 1,5-bisphosphate <=> 3-Phospho-D-glycerate. Reaction R00024. No gene is listed for this step.
2. 3-Phospho-D-glycerate <=> 3-Phospho-D-glyceroyl phosphate. ATP + 3-Phospho-D-glycerate <=> ADP + 3-Phospho-D-glyceroyl phosphate (R01512, EC 2.7.2.3). Catalysed by phosphoglycerate kinase: Fphi_1357.
3. 3-Phospho-D-glyceroyl phosphate <=> D-Glyceraldehyde 3-phosphate. D-Glyceraldehyde 3-phosphate + Orthophosphate + NAD+ <=> 3-Phospho-D-glyceroyl phosphate + NADH + H+ (R01061, EC 1.2.1.12). Catalysed by glyceraldehyde 3-phosphate dehydrogenase (phosphorylating): Fphi_1356.
4. D-Glyceraldehyde 3-phosphate <=> Glycerone phosphate (R01015, EC 5.3.1.1). Catalysed by triosephosphate isomerase (TIM): Fphi_0977.
5. D-Glyceraldehyde 3-phosphate + Glycerone phosphate <=> D-Fructose 1,6-bisphosphate. D-Fructose 1,6-bisphosphate <=> Glycerone phosphate + D-Glyceraldehyde 3-phosphate (R01068, EC 4.1.2.13). Catalysed by fructose-bisphosphate aldolase, class II: Fphi_1359.
6. D-Fructose 1,6-bisphosphate <=> D-Fructose 6-phosphate. D-Fructose 1,6-bisphosphate + H2O <=> D-Fructose 6-phosphate + Orthophosphate (R00762, EC 3.1.3.11). Catalysed by fructose-1,6-bisphosphatase II: Fphi_0527.
7. D-Fructose 6-phosphate + D-Glyceraldehyde 3-phosphate <=> D-Erythrose 4-phosphate + D-Xylulose 5-phosphate. Reaction R01067 (Fphi_1355), as in step 1 of module M00007.
8. D-Erythrose 4-phosphate + Glycerone phosphate <=> Sedoheptulose 1,7-bisphosphate. Sedoheptulose 1,7-bisphosphate <=> Glycerone phosphate + D-Erythrose 4-phosphate (R01829, EC 4.1.2.13). Catalysed by fructose-bisphosphate aldolase, class II: Fphi_1359.
9. From the product of step 7: D-Erythrose 4-phosphate + D-Fructose 6-phosphate <=> Sedoheptulose 7-phosphate + D-Glyceraldehyde 3-phosphate. Reaction R08575 (Fphi_1678), as in step 2 of module M00007.
10. From the product of step 8: Sedoheptulose 1,7-bisphosphate <=> Sedoheptulose 7-phosphate. Reaction R01845. No gene is listed for this step.
11. Sedoheptulose 7-phosphate + D-Glyceraldehyde 3-phosphate <=> D-Ribose 5-phosphate + D-Xylulose 5-phosphate. Reaction R01641 (Fphi_1355), as in step 3 of module M00007.
12. D-Ribose 5-phosphate <=> D-Ribulose 5-phosphate. Reaction R01056 (Fphi_0102), as in step 5 of module M00007.
13. From the product of step 11: D-Xylulose 5-phosphate <=> D-Ribulose 5-phosphate. Reaction R01529 (Fphi_1467), as in step 4 of module M00007.
14. D-Ribulose 5-phosphate <=> D-Ribulose 1,5-bisphosphate. Reaction R01523. No gene is listed for this step.

Reductive citrate cycle (Arnon-Buchanan cycle) (module M00173, partly present)
1. Acetyl-CoA <=> Pyruvate. Reaction R01196 or R10866. No gene is listed for this step.
2. Pyruvate <=> Phosphoenolpyruvate. ATP + Pyruvate + Orthophosphate <=> AMP + Phosphoenolpyruvate + Diphosphate (R00206, EC 2.7.9.1). Catalysed by pyruvate, orthophosphate dikinase: Fphi_0767.
3. Phosphoenolpyruvate <=> Oxaloacetate. Reaction R00345 (Fphi_0613), as in step 1 of module M00168.
4. Oxaloacetate <=> (S)-Malate. Reaction R00342 (Fphi_1620), as in step 2 of module M00168.
5. (S)-Malate <=> Fumarate. (S)-Malate <=> Fumarate + H2O (R01082, EC 4.2.1.2). Catalysed by fumarate hydratase, class I: Fphi_0489; fumarate hydratase, class II: Fphi_0604.
6. Fumarate <=> Succinate. Quinone + Succinate <=> Hydroquinone + Fumarate (R02164, EC 1.3.5.1). Catalysed by succinate dehydrogenase flavoprotein subunit: Fphi_0971; succinate dehydrogenase iron-sulfur subunit: Fphi_0972; succinate dehydrogenase cytochrome b subunit: Fphi_0969; succinate dehydrogenase membrane anchor subunit: Fphi_0970.
7. Succinate <=> Succinyl-CoA. ATP + Succinate + CoA <=> ADP + Orthophosphate + Succinyl-CoA (R00405, EC 6.2.1.5). Catalysed by succinyl-CoA synthetase alpha subunit: Fphi_0247; succinyl-CoA synthetase beta subunit: Fphi_0246.
8. Succinyl-CoA <=> 2-Oxoglutarate. Reaction R01197. No gene is listed for this step.
9. 2-Oxoglutarate <=> Isocitrate. Isocitrate + NADP+ <=> 2-Oxoglutarate + CO2 + NADPH + H+ (R00267, EC 1.1.1.42). Catalysed by isocitrate dehydrogenase: Fphi_1241.
10. Isocitrate <=> cis-Aconitate. Isocitrate <=> cis-Aconitate + H2O (R01900, EC 4.2.1.3). Catalysed by aconitate hydratase A / 2-methylisocitrate dehydratase: Fphi_0995.
11. cis-Aconitate <=> Citrate. Citrate <=> cis-Aconitate + H2O (R01325, EC 4.2.1.3). Catalysed by aconitate hydratase A / 2-methylisocitrate dehydratase: Fphi_0995.
12. Citrate <=> (3S)-Citryl-CoA. Reaction R01322. No gene is listed for this step.
13. (3S)-Citryl-CoA <=> Oxaloacetate + Acetyl-CoA. Reaction R00354. No gene is listed for this step.

Pentose phosphate pathway (Pentose phosphate cycle) (module M00004, partly present)
1. beta-D-Glucose 6-phosphate <=> D-Glucono-1,5-lactone 6-phosphate. Reaction R02736 or R10907. No gene is listed for this step.
2. D-Glucono-1,5-lactone 6-phosphate <=> 6-Phospho-D-gluconate. Reaction R02035. No gene is listed for this step.
3. 6-Phospho-D-gluconate <=> D-Ribulose 5-phosphate. Reaction R01528 or R10221. No gene is listed for this step.
4. D-Ribulose 5-phosphate <=> D-Xylulose 5-phosphate. Reaction R01529 (Fphi_1467), as in step 4 of module M00007.
5. From the product of step 3: D-Ribulose 5-phosphate <=> D-Ribose 5-phosphate. Reaction R01056 (Fphi_0102), as in step 5 of module M00007.
6. D-Ribose 5-phosphate + D-Xylulose 5-phosphate <=> Sedoheptulose 7-phosphate + D-Glyceraldehyde 3-phosphate. Reaction R01641 (Fphi_1355), as in step 3 of module M00007.
7. Sedoheptulose 7-phosphate + D-Glyceraldehyde 3-phosphate <=> D-Erythrose 4-phosphate + D-Fructose 6-phosphate. Reaction R08575 (Fphi_1678), as in step 2 of module M00007.
8. D-Erythrose 4-phosphate + D-Xylulose 5-phosphate <=> D-Fructose 6-phosphate + D-Glyceraldehyde 3-phosphate. Reaction R01067 (Fphi_1355), as in step 1 of module M00007.
9. D-Fructose 6-phosphate <=> alpha-D-Glucose 6-phosphate. alpha-D-Glucose 6-phosphate <=> D-Fructose 6-phosphate (R13199, EC 5.3.1.9). Catalysed by glucose-6-phosphate isomerase: Fphi_0158.
10. alpha-D-Glucose 6-phosphate <=> beta-D-Glucose 6-phosphate (R02739, EC 5.3.1.9). Catalysed by glucose-6-phosphate isomerase: Fphi_0158.

Ectoine biosynthesis, aspartate => ectoine (module M00033, partly present)
1. L-Aspartate <=> 4-Phospho-L-aspartate. ATP + L-Aspartate <=> ADP + 4-Phospho-L-aspartate (R00480, EC 2.7.2.4). Catalysed by aspartate kinase: Fphi_0877, Fphi_0927; bifunctional aspartokinase / homoserine dehydrogenase 1: Fphi_0313.
2. 4-Phospho-L-aspartate <=> L-Aspartate 4-semialdehyde. L-Aspartate 4-semialdehyde + Orthophosphate + NADP+ <=> 4-Phospho-L-aspartate + NADPH + H+ (R02291, EC 1.2.1.11). Catalysed by aspartate-semialdehyde dehydrogenase: Fphi_0314.
3. L-Aspartate 4-semialdehyde <=> L-2,4-Diaminobutanoate. L-Glutamate + L-Aspartate 4-semialdehyde <=> 2-Oxoglutarate + L-2,4-Diaminobutanoate (R06977, EC 2.6.1.76). Catalysed by diaminobutyrate-2-oxoglutarate transaminase: Fphi_0926.
4. L-2,4-Diaminobutanoate <=> N(gamma)-Acetyldiaminobutyrate. Reaction R06978. No gene is listed for this step.
5. N(gamma)-Acetyldiaminobutyrate <=> Ectoine. Reaction R06979. No gene is listed for this step.

Further reactions
Acetyl-CoA <=> Malonyl-CoA. ATP + Acetyl-CoA + HCO3- <=> ADP + Orthophosphate + Malonyl-CoA (R00742, EC 6.4.1.2). Catalysed by acetyl-CoA carboxylase, biotin carboxylase subunit: Fphi_0273; acetyl-CoA carboxylase carboxyl transferase subunit alpha: Fphi_1134; acetyl-CoA carboxylase carboxyl transferase subunit beta: Fphi_0548; acetyl-CoA carboxylase biotin carboxyl carrier protein: Fphi_0274.
(S)-3-Hydroxybutanoyl-CoA <=> Acetoacetyl-CoA. (S)-3-Hydroxybutanoyl-CoA + NAD+ <=> Acetoacetyl-CoA + NADH + H+ (R01975, EC 1.1.1.35). Catalysed by 3-hydroxyacyl-CoA dehydrogenase: Fphi_1237.
Acetoacetyl-CoA <=> Acetyl-CoA. 2 Acetyl-CoA <=> CoA + Acetoacetyl-CoA (R00238, EC 2.3.1.16). Catalysed by acetyl-CoA acyltransferase: Fphi_1236.
Oxaloacetate + Acetyl-CoA <=> Citrate. Citrate + CoA <=> Acetyl-CoA + H2O + Oxaloacetate (R00351, EC 2.3.3.1). Catalysed by citrate synthase: Fphi_0968.
Isocitrate <=> Oxalosuccinate. Isocitrate + NADP+ <=> Oxalosuccinate + NADPH + H+ (R01899, EC 1.1.1.42). Catalysed by isocitrate dehydrogenase: Fphi_1241.
Oxalosuccinate <=> 2-Oxoglutarate. Oxalosuccinate <=> 2-Oxoglutarate + CO2 (R00268, EC 1.1.1.42). Catalysed by isocitrate dehydrogenase: Fphi_1241.
2-Oxoglutarate <=> L-Glutamate. L-Glutamate + NADP+ + H2O <=> 2-Oxoglutarate + Ammonia + NADPH + H+ (R00248, EC 1.4.1.4). Catalysed by glutamate dehydrogenase (NADP+): Fphi_1107.
5-Oxopentanoate <=> Glutarate. 5-Oxopentanoate + NAD+ + H2O <=> Glutarate + NADH + H+ (R02401, EC 1.2.1.20). Catalysed by succinate-semialdehyde dehydrogenase / glutarate-semialdehyde dehydrogenase: Fphi_0699.
L-2-Aminoadipate 6-semialdehyde <=> L-2-Aminoadipate (R13037). Catalysed by L-aminoadipate-semialdehyde dehydrogenase: Fphi_1636.
Glycine <=> L-Serine. 5,10-Methylenetetrahydrofolate + Glycine + H2O <=> Tetrahydrofolate + L-Serine (R00945, EC 2.1.2.1). Catalysed by glycine hydroxymethyltransferase: Fphi_1424.
2-Phospho-D-glycerate <=> Phosphoenolpyruvate. 2-Phospho-D-glycerate <=> Phosphoenolpyruvate + H2O (R00658, EC 4.2.1.11). Catalysed by enolase 1/2/3: Fphi_0221, Fphi_1902.
3-Oxoadipyl-CoA <=> Succinyl-CoA. Succinyl-CoA + Acetyl-CoA <=> CoA + 3-Oxoadipyl-CoA (R00829, EC 2.3.1.16). Catalysed by acetyl-CoA acyltransferase: Fphi_1236.
Acetate <=> Acetyl-CoA. ATP + Acetate + CoA <=> AMP + Diphosphate + Acetyl-CoA (R00235, EC 6.2.1.1). Catalysed by acetyl-CoA synthetase: Fphi_1878.
10-Formyltetrahydrofolate <=> 5,10-Methenyltetrahydrofolate. 5,10-Methenyltetrahydrofolate + H2O <=> 10-Formyltetrahydrofolate + H+ (R01655, EC 3.5.4.9). Catalysed by methylenetetrahydrofolate dehydrogenase (NADP+) / methenyltetrahydrofolate cyclohydrolase: Fphi_0420.
5,10-Methenyltetrahydrofolate <=> 5,10-Methylenetetrahydrofolate. 5,10-Methylenetetrahydrofolate + NADP+ <=> 5,10-Methenyltetrahydrofolate + NADPH (R01220, EC 1.5.1.5). Catalysed by methylenetetrahydrofolate dehydrogenase (NADP+) / methenyltetrahydrofolate cyclohydrolase: Fphi_0420.
L-Lysine <=> Cadaverine. L-Lysine <=> Cadaverine + CO2 (R00462, EC 4.1.1.18). Catalysed by lysine decarboxylase: Fphi_0341.
(2R)-3-Sulfolactate <=> 3-Sulfopyruvate. (2R)-3-Sulfolactate + NAD+ <=> 3-Sulfopyruvate + NADH + H+ (R07136, EC 1.1.1.37). Catalysed by malate dehydrogenase: Fphi_1620.
5-Carboxymethyl-2-hydroxymuconate <=> 5-Carboxy-2-oxohept-3-enedioate (R04379, EC 5.3.3.10). Catalysed by 5-carboxymethyl-2-hydroxymuconate isomerase: Fphi_0722.
Oxaloacetate <=> Phosphoenolpyruvate. ATP + Oxaloacetate <=> ADP + Phosphoenolpyruvate + CO2 (R00341, EC 4.1.1.49). Catalysed by phosphoenolpyruvate carboxykinase (ATP): Fphi_0297.
(Z)-But-2-ene-1,2,3-tricarboxylate <=> (2S,3R)-3-Hydroxybutane-1,2,3-tricarboxylate. (2S,3R)-3-Hydroxybutane-1,2,3-tricarboxylate <=> (Z)-But-2-ene-1,2,3-tricarboxylate + H2O (R04425, EC 4.2.1.99). Catalysed by aconitate hydratase A / 2-methylisocitrate dehydratase: Fphi_0995.
Pyruvate <=> Phosphoenolpyruvate. ATP + Pyruvate <=> ADP + Phosphoenolpyruvate (R00200, EC 2.7.1.40). Catalysed by pyruvate kinase: Fphi_1358.
Pyruvate <=> Acetyl-CoA. Pyruvate + CoA + NAD+ <=> Acetyl-CoA + CO2 + NADH + H+ (R00209, EC 1.2.1.104). Catalysed by pyruvate dehydrogenase E1 component: Fphi_1185; dihydrolipoyl dehydrogenase: Fphi_1187; pyruvate dehydrogenase E2 component (dihydrolipoyllysine-residue acetyltransferase): Fphi_1186.
Succinate semialdehyde <=> Succinate. Succinate semialdehyde + NAD+ + H2O <=> Succinate + NADH + H+ (R00713, EC 1.2.1.16). Catalysed by succinate-semialdehyde dehydrogenase / glutarate-semialdehyde dehydrogenase: Fphi_0699.
Succinate semialdehyde <=> Succinate. Succinate semialdehyde + NADP+ + H2O <=> Succinate + NADPH + H+ (R00714, EC 1.2.1.16, 1.2.1.79). Catalysed by succinate-semialdehyde dehydrogenase / glutarate-semialdehyde dehydrogenase: Fphi_0699.
2-Oxoglutarate <=> Succinyl-CoA. 2-Oxoglutarate + CoA + NAD+ <=> Succinyl-CoA + CO2 + NADH + H+ (R08549, EC 1.2.1.105). Catalysed by 2-oxoglutarate dehydrogenase E1 component: Fphi_0973; dihydrolipoyl dehydrogenase: Fphi_1187; 2-oxoglutarate dehydrogenase E2 component (dihydrolipoamide succinyltransferase): Fphi_0974.
L-Glutamate <=> 4-Aminobutanoate. L-Glutamate <=> 4-Aminobutanoate + CO2 (R00261, EC 4.1.1.15). Catalysed by glutamate decarboxylase: Fphi_0903.
L-Glutamate <=> L-Glutamyl-tRNA(Glu). tRNA(Glu) + L-Glutamate + ATP <=> L-Glutamyl-tRNA(Glu) + Diphosphate + AMP (R05578, EC 6.1.1.17). Catalysed by glutamyl-tRNA synthetase: Fphi_0603.
L-Glutamyl-tRNA(Glu) <=> (S)-4-Amino-5-oxopentanoate. L-Glutamyl-tRNA(Glu) + NADPH + H+ <=> (S)-4-Amino-5-oxopentanoate + tRNA(Glu) + NADP+ (R04109, EC 1.2.1.70). Catalysed by glutamyl-tRNA reductase: Fphi_1071.
(S)-4-Amino-5-oxopentanoate <=> 5-Aminolevulinate. 5-Aminolevulinate <=> (S)-4-Amino-5-oxopentanoate (R02272, EC 5.4.3.8). Catalysed by glutamate-1-semialdehyde 2,1-aminomutase: Fphi_1812.
5-Aminolevulinate <=> Porphobilinogen. 2 5-Aminolevulinate <=> Porphobilinogen + 2 H2O (R00036, EC 4.2.1.24). Catalysed by porphobilinogen synthase: Fphi_0284.
Porphobilinogen <=> Hydroxymethylbilane. 4 Porphobilinogen + H2O <=> Hydroxymethylbilane + 4 Ammonia (R00084, EC 2.5.1.61). Catalysed by hydroxymethylbilane synthase: Fphi_0691.
Hydroxymethylbilane <=> Uroporphyrinogen III. Hydroxymethylbilane <=> Uroporphyrinogen III + H2O (R03165, EC 4.2.1.75). Catalysed by uroporphyrinogen-III synthase: Fphi_1313.
3-Phospho-D-glycerate <=> 3-Phosphonooxypyruvate. 3-Phospho-D-glycerate + NAD+ <=> 3-Phosphonooxypyruvate + NADH + H+ (R01513, EC 1.1.1.95). Catalysed by D-3-phosphoglycerate dehydrogenase / 2-oxoglutarate reductase: Fphi_1431.
D-Ribose 5-phosphate <=> 5-Phospho-alpha-D-ribose 1-diphosphate. ATP + D-Ribose 5-phosphate <=> AMP + 5-Phospho-alpha-D-ribose 1-diphosphate (R01049, EC 2.7.6.1). Catalysed by ribose-phosphate pyrophosphokinase: Fphi_1579.
L-Serine <=> O-Acetyl-L-serine. L-Serine + Acetyl-CoA <=> O-Acetyl-L-serine + CoA (R00586, EC 2.3.1.30). Catalysed by serine O-acetyltransferase: Fphi_0601.
Hydrogen sulfide + O-Acetyl-L-serine <=> Acetate + L-Cysteine. O-Acetyl-L-serine + Hydrogen sulfide <=> L-Cysteine + Acetate (R00897, EC 2.5.1.47). Catalysed by cysteine synthase: Fphi_0599.
L-Serine <=> 5,10-Methylenetetrahydromethanopterin. L-Serine + 5,6,7,8-Tetrahydromethanopterin <=> 5,10-Methylenetetrahydromethanopterin + Glycine + H2O (R09099, EC 2.1.2.1). Catalysed by glycine hydroxymethyltransferase: Fphi_1424.
2-Phospho-D-glycerate <=> 3-Phospho-D-glycerate (R01518, EC 5.4.2.12). Catalysed by 2,3-bisphosphoglycerate-independent phosphoglycerate mutase: Fphi_0172.
alpha-D-Glucose 6-phosphate <=> beta-D-Fructose 6-phosphate (R02740, EC 5.3.1.9). Catalysed by glucose-6-phosphate isomerase: Fphi_0158.
S-(Hydroxymethyl)glutathione <=> S-Formylglutathione. S-(Hydroxymethyl)glutathione + NAD+ <=> S-Formylglutathione + NADH + H+ (R06983, EC 1.1.1.284). Catalysed by S-(hydroxymethyl)glutathione dehydrogenase / alcohol dehydrogenase: Fphi_0427.
L-Aspartate 4-semialdehyde <=> (2S,4S)-4-Hydroxy-2,3,4,5-tetrahydrodipicolinate. L-Aspartate 4-semialdehyde + Pyruvate <=> (2S,4S)-4-Hydroxy-2,3,4,5-tetrahydrodipicolinate + H2O (R10147, EC 4.3.3.7). Catalysed by 4-hydroxy-tetrahydrodipicolinate synthase: Fphi_0879.
L-2,4-Diaminobutanoate <=> 1,3-Diaminopropane. L-2,4-Diaminobutanoate <=> 1,3-Diaminopropane + CO2 (R07650, EC 4.1.1.86). Catalysed by L-2,4-diaminobutyrate decarboxylase: Fphi_0925.
3-Hydroxypimeloyl-CoA <=> 3-Oxopimeloyl-CoA. 3-Hydroxypimeloyl-CoA + NAD+ <=> 3-Oxopimeloyl-CoA + NADH + H+ (R05305, EC 1.1.1.35). Catalysed by 3-hydroxyacyl-CoA dehydrogenase: Fphi_1237.
3-Oxopimeloyl-CoA <=> Glutaryl-CoA. 3-Oxopimeloyl-CoA + CoA <=> Glutaryl-CoA + Acetyl-CoA (R05586, EC 2.3.1.16). Catalysed by acetyl-CoA acyltransferase: Fphi_1236.
5-Hydroxyisourate <=> 5-Hydroxy-2-oxo-4-ureido-2,5-dihydro-1H-imidazole-5-carboxylate. 5-Hydroxyisourate + H2O <=> 5-Hydroxy-2-oxo-4-ureido-2,5-dihydro-1H-imidazole-5-carboxylate (R06601, EC 3.5.2.17). Catalysed by 5-hydroxyisourate hydrolase: Fphi_1329.
Ammonia <=> L-Glutamine. ATP + L-Glutamate + Ammonia <=> ADP + Orthophosphate + L-Glutamine (R00253, EC 6.3.1.2). Catalysed by glutamine synthetase: Fphi_0652.
Hydrogen sulfide <=> Polysulfide. n Hydrogen sulfide + n Quinone <=> Polysulfide + n Hydroquinone (R10152, EC 1.8.5.4). Catalysed by sulfide:quinone oxidoreductase: Fphi_0826.
Thiosulfate <=> Sulfite. Thiosulfate + Cyanide ion <=> Sulfite + Thiocyanate (R01931, EC 2.8.1.1). Catalysed by thiosulfate/3-mercaptopyruvate sulfurtransferase: Fphi_0706.
D-Glucose 1-phosphate <=> UDP-glucose. UTP + D-Glucose 1-phosphate <=> Diphosphate + UDP-glucose (R00289, EC 2.7.7.9). Catalysed by UTP--glucose-1-phosphate uridylyltransferase: Fphi_1879.
O-Phospho-L-serine <=> L-Serine. O-Phospho-L-serine + H2O <=> L-Serine + Orthophosphate (R00582, EC 3.1.3.3). Catalysed by phosphoserine phosphatase: Fphi_0135.
Ethanol <=> Acetaldehyde. Ethanol + NAD+ <=> Acetaldehyde + NADH + H+ (R00754, EC 1.1.1.1). Catalysed by S-(hydroxymethyl)glutathione dehydrogenase / alcohol dehydrogenase: Fphi_0427.
D-Fructose 1-phosphate <=> Glycerone phosphate. D-Fructose 1-phosphate <=> Glycerone phosphate + D-Glyceraldehyde (R02568, EC 4.1.2.13). Catalysed by fructose-bisphosphate aldolase, class II: Fphi_1359.
alpha-D-Glucose <=> beta-D-Glucose (R01602, EC 5.1.3.3). Catalysed by aldose 1-epimerase: Fphi_1903.
beta-D-Glucose <=> beta-D-Glucose 6-phosphate. ATP + beta-D-Glucose <=> ADP + beta-D-Glucose 6-phosphate (R01600, EC 2.7.1.2). Catalysed by glucokinase: Fphi_0381; glucokinase: Fphi_0224, Fphi_0225, Fphi_1804.
alpha-D-Glucose <=> alpha-D-Glucose 6-phosphate. ATP + alpha-D-Glucose <=> ADP + alpha-D-Glucose 6-phosphate (R01786, EC 2.7.1.2). Catalysed by glucokinase: Fphi_0381; glucokinase: Fphi_0224, Fphi_0225, Fphi_1804.
D-Glucose 1-phosphate <=> alpha-D-Glucose 6-phosphate (R00959, EC 5.4.2.2). Catalysed by phosphoglucomutase: Fphi_0327.
L-Homoserine <=> O-Phospho-L-homoserine. ATP + L-Homoserine <=> ADP + O-Phospho-L-homoserine (R01771, EC 2.7.1.39). Catalysed by homoserine kinase: Fphi_0312.
O-Phospho-L-homoserine <=> L-Threonine. O-Phospho-L-homoserine + H2O <=> L-Threonine + Orthophosphate (R01466, EC 4.2.3.1). Catalysed by threonine synthase: Fphi_0311, Fphi_1546.
L-Threonine <=> Glycine. L-Threonine <=> Glycine + Acetaldehyde (R00751, EC 4.1.2.48). Catalysed by threonine aldolase: Fphi_0104.
L-Homoserine <=> L-Aspartate 4-semialdehyde. L-Homoserine + NAD+ <=> L-Aspartate 4-semialdehyde + NADH + H+ (R01773, EC 1.1.1.3). Catalysed by bifunctional aspartokinase / homoserine dehydrogenase 1: Fphi_0313.
L-Homoserine <=> L-Aspartate 4-semialdehyde. L-Homoserine + NADP+ <=> L-Aspartate 4-semialdehyde + NADPH + H+ (R01775, EC 1.1.1.3). Catalysed by bifunctional aspartokinase / homoserine dehydrogenase 1: Fphi_0313.
L-Homoserine <=> O-Succinyl-L-homoserine. Succinyl-CoA + L-Homoserine <=> CoA + O-Succinyl-L-homoserine (R01777, EC 2.3.1.46). Catalysed by homoserine O-succinyltransferase/O-acetyltransferase: Fphi_0332.
meso-2,6-Diaminoheptanedioate <=> L-Lysine. meso-2,6-Diaminoheptanedioate <=> L-Lysine + CO2 (R00451, EC 4.1.1.20). Catalysed by diaminopimelate decarboxylase: Fphi_0881, Fphi_1109.
7-Methyl-3-oxo-6-octenoyl-CoA <=> 5-Methylhex-4-enoyl-CoA + Acetyl-CoA. 7-Methyl-3-oxo-6-octenoyl-CoA + CoA <=> 5-Methylhex-4-enoyl-CoA + Acetyl-CoA (R08091, EC 2.3.1.16). Catalysed by acetyl-CoA acyltransferase: Fphi_1236.
5-Methyl-3-oxo-4-hexenoyl-CoA <=> 3-Methylcrotonyl-CoA. 5-Methyl-3-oxo-4-hexenoyl-CoA + CoA <=> 3-Methylcrotonyl-CoA + Acetyl-CoA (R08095, EC 2.3.1.16). Catalysed by acetyl-CoA acyltransferase: Fphi_1236.
O-Phospho-L-serine <=> 3-Phosphonooxypyruvate. O-Phospho-L-serine + 2-Oxoglutarate <=> 3-Phosphonooxypyruvate + L-Glutamate (R04173, EC 2.6.1.52). Catalysed by phosphoserine aminotransferase: Fphi_1843.
2,3,4,5-Tetrahydrodipicolinate <=> (2S,4S)-4-Hydroxy-2,3,4,5-tetrahydrodipicolinate. 2,3,4,5-Tetrahydrodipicolinate + NAD+ + H2O <=> (2S,4S)-4-Hydroxy-2,3,4,5-tetrahydrodipicolinate + NADH + H+ (R04198, EC 1.17.1.8). Catalysed by 4-hydroxy-tetrahydrodipicolinate reductase: Fphi_0878.
2,3,4,5-Tetrahydrodipicolinate <=> (2S,4S)-4-Hydroxy-2,3,4,5-tetrahydrodipicolinate. 2,3,4,5-Tetrahydrodipicolinate + NADP+ + H2O <=> (2S,4S)-4-Hydroxy-2,3,4,5-tetrahydrodipicolinate + NADPH + H+ (R04199, EC 1.17.1.8). Catalysed by 4-hydroxy-tetrahydrodipicolinate reductase: Fphi_0878.
2,3,4,5-Tetrahydrodipicolinate <=> N-Succinyl-2-L-amino-6-oxoheptanedioate. Succinyl-CoA + 2,3,4,5-Tetrahydrodipicolinate + H2O <=> CoA + N-Succinyl-2-L-amino-6-oxoheptanedioate (R04365, EC 2.3.1.117). Catalysed by 2,3,4,5-tetrahydropyridine-2,6-dicarboxylate N-succinyltransferase: Fphi_0880.
trans-3-Chloro-2-propene-1-ol <=> trans-3-Chloroallyl aldehyde. trans-3-Chloro-2-propene-1-ol + NAD+ <=> trans-3-Chloroallyl aldehyde + NADH + H+ (R05233, EC 1.1.1.1). Catalysed by S-(hydroxymethyl)glutathione dehydrogenase / alcohol dehydrogenase: Fphi_0427.
cis-3-Chloro-2-propene-1-ol <=> cis-3-Chloroallyl aldehyde. cis-3-Chloro-2-propene-1-ol + NAD+ <=> cis-3-Chloroallyl aldehyde + NADH + H+ (R05234, EC 1.1.1.1). Catalysed by S-(hydroxymethyl)glutathione dehydrogenase / alcohol dehydrogenase: Fphi_0427.
Benzoylacetyl-CoA <=> Benzoyl-CoA. Benzoylacetyl-CoA + CoA <=> Benzoyl-CoA + Acetyl-CoA (R05506, EC 2.3.1.16). Catalysed by acetyl-CoA acyltransferase: Fphi_1236.
1-Hydroxymethylnaphthalene <=> 1-Naphthaldehyde. 1-Hydroxymethylnaphthalene + NAD+ <=> 1-Naphthaldehyde + NADH + H+ (R06917, EC 1.1.1.1). Catalysed by S-(hydroxymethyl)glutathione dehydrogenase / alcohol dehydrogenase: Fphi_0427.
(2-Naphthyl)methanol <=> 2-Naphthaldehyde. (2-Naphthyl)methanol + NAD+ <=> 2-Naphthaldehyde + NADH + H+ (R06927, EC 1.1.1.1). Catalysed by S-(hydroxymethyl)glutathione dehydrogenase / alcohol dehydrogenase: Fphi_0427.
Trinitrotoluene <=> 4-Hydroxylamino-2,6-dinitrotoluene. Trinitrotoluene + 2 NADPH + 2 H+ <=> 4-Hydroxylamino-2,6-dinitrotoluene + 2 NADP+ + H2O (R08014, EC 1.-.-.-). Catalysed by nitroreductase / dihydropteridine reductase: Fphi_0606.
Trinitrotoluene <=> 4-Hydroxylamino-2,6-dinitrotoluene. Trinitrotoluene + 2 NADH + 2 H+ <=> 4-Hydroxylamino-2,6-dinitrotoluene + 2 NAD+ + H2O (R08017, EC 1.-.-.-). Catalysed by nitroreductase / dihydropteridine reductase: Fphi_0606.
Trinitrotoluene <=> 2-Hydroxylamino-4,6-dinitrotoluene. Trinitrotoluene + 2 NADH + 2 H+ <=> 2-Hydroxylamino-4,6-dinitrotoluene + 2 NAD+ + H2O (R08042, EC 1.-.-.-). Catalysed by nitroreductase / dihydropteridine reductase: Fphi_0606.
3,24-Dioxocholest-4-en-26-oyl-CoA <=> 3-Oxochol-4-en-24-oyl-CoA. 3,24-Dioxocholest-4-en-26-oyl-CoA + CoA <=> 3-Oxochol-4-en-24-oyl-CoA + Propanoyl-CoA (R13467, EC 2.3.1.16). Catalysed by acetyl-CoA acyltransferase: Fphi_1236.
3,22-Dioxochol-4-en-24-oyl-CoA <=> 3-Oxopregnene-20-carboxyl-CoA. 3,22-Dioxochol-4-en-24-oyl-CoA + CoA <=> 3-Oxopregnene-20-carboxyl-CoA + Acetyl-CoA (R13471, EC 2.3.1.16). Catalysed by acetyl-CoA acyltransferase: Fphi_1236.
3-[(3aS,4S,5R,7aS)-5-Hydroxy-7a-methyl-1-oxooctahydro-1H-inden-4-yl]-3-oxopropanoyl-CoA <=> (3aS,4S,5R,7aS)-5-Hydroxy-7a-methyl-1-oxooctahydro-1H-indene-4-carboxyl-CoA + Acetyl-CoA. 3-[(3aS,4S,5R,7aS)-5-Hydroxy-7a-methyl-1-oxooctahydro-1H-inden-4-yl]-3-oxopropanoyl-CoA + CoA <=> (3aS,4S,5R,7aS)-5-Hydroxy-7a-methyl-1-oxooctahydro-1H-indene-4-carboxyl-CoA + Acetyl-CoA (R13479, EC 2.3.1.16). Catalysed by acetyl-CoA acyltransferase: Fphi_1236.
9-Carboxy-6-methyl-3,7-dioxononanoyl-CoA <=> 7-Carboxy-4-methyl-5-oxoheptanoyl-CoA. 9-Carboxy-6-methyl-3,7-dioxononanoyl-CoA + CoA <=> 7-Carboxy-4-methyl-5-oxoheptanoyl-CoA + Acetyl-CoA (R13483, EC 2.3.1.16). Catalysed by acetyl-CoA acyltransferase: Fphi_1236.

Modules complete in this genome
Pentose phosphate pathway, non-oxidative phase, fructose-6P => ribose-5P (M00007)
Phosphate acetyltransferase-acetate kinase pathway, acetyl-CoA => acetate (M00579)
CAM (Crassulacean acid metabolism), dark (M00168)
